A KEGG organism pathway
Organism: Aquaspirillum sp. LM1 (Prokaryotes > Bacteria > Betaproteobacteria > Aquaspirillum)
Genes are placed on KEGG's reference pathway by orthology. The organism may not use every step.
Only part of this genome's gene assignments is listed here.

Reaction sequence 1
(1) ADP => dADP. dADP + Thioredoxin disulfide + H2O <=> Thioredoxin + ADP (R02017, EC 1.17.4.1). Catalysed by ribonucleoside-diphosphate reductase alpha chain: BXU06_07470; ribonucleoside-diphosphate reductase beta chain: BXU06_07465.
(2) dADP <=> dATP. ATP + dADP <=> ADP + dATP (R01137, EC 2.7.4.6). Catalysed by nucleoside-diphosphate kinase: BXU06_03575.
(3) New starting compound: GDP => dGDP. dGDP + Thioredoxin disulfide + H2O <=> GDP + Thioredoxin (R02019, EC 1.17.4.1). Catalysed by ribonucleoside-diphosphate reductase alpha chain: BXU06_07470; ribonucleoside-diphosphate reductase beta chain: BXU06_07465.
(4) dGDP <=> dGTP. ATP + dGDP <=> ADP + dGTP (R01857, EC 2.7.4.6). Catalysed by nucleoside-diphosphate kinase: BXU06_03575.
(5) New starting compound: CDP => dCDP. dCDP + Thioredoxin disulfide + H2O <=> Thioredoxin + CDP (R02024, EC 1.17.4.1). Catalysed by ribonucleoside-diphosphate reductase alpha chain: BXU06_07470; ribonucleoside-diphosphate reductase beta chain: BXU06_07465.
(6) dCDP <=> dCTP. ATP + dCDP <=> ADP + dCTP (R02326, EC 2.7.4.6). Catalysed by nucleoside-diphosphate kinase: BXU06_03575.
(7) New starting compound: UDP <=> dUDP. dUDP + Thioredoxin disulfide + H2O <=> Thioredoxin + UDP (R02018, EC 1.17.4.1). Catalysed by ribonucleoside-diphosphate reductase alpha chain: BXU06_07470; ribonucleoside-diphosphate reductase beta chain: BXU06_07465.
(8) dUDP <=> dUTP. ATP + dUDP <=> ADP + dUTP (R02331, EC 2.7.4.6). Catalysed by nucleoside-diphosphate kinase: BXU06_03575.

Reaction sequence 2
(1) UDP <=> dUDP. Reaction R02018 (BXU06_07470, BXU06_07465), as in step 7 of reaction sequence 1.
(2) dUDP <=> dUTP. Reaction R02331 (BXU06_03575), as in step 8 of reaction sequence 1.
(3) dUTP => dUMP. dUTP + H2O <=> dUMP + Diphosphate (R02100, EC 3.6.1.23). Catalysed by dUTP diphosphatase: BXU06_06415.
(4) dUMP => dTMP. dUMP + 5,10-Methylenetetrahydrofolate <=> Dihydrofolate + dTMP (R02101, EC 2.1.1.45). Catalysed by thymidylate synthase: BXU06_08120.
(5) dTMP => dTDP. ATP + dTMP <=> ADP + dTDP (R02094, EC 2.7.4.9). Catalysed by dTMP kinase: BXU06_02335.
(6) dTDP <=> dTTP. ATP + dTDP <=> ADP + dTTP (R02093, EC 2.7.4.6). Catalysed by nucleoside-diphosphate kinase: BXU06_03575.

Reaction sequence 3
(1) IMP => Xanthosine 5'-phosphate. IMP + NAD+ + H2O <=> Xanthosine 5'-phosphate + NADH + H+ (R01130, EC 1.1.1.205). Catalysed by IMP dehydrogenase: BXU06_08585.
(2) Xanthosine 5'-phosphate => GMP. ATP + Xanthosine 5'-phosphate + Ammonia <=> AMP + Diphosphate + GMP (R01230, EC 6.3.5.2). Catalysed by GMP synthase (glutamine-hydrolysing): BXU06_01365, BXU06_02155. Alternatively: ATP + Xanthosine 5'-phosphate + L-Glutamine + H2O <=> AMP + Diphosphate + GMP + L-Glutamate (R01231, EC 6.3.5.2). Catalysed by GMP synthase (glutamine-hydrolysing): BXU06_01365, BXU06_02155.
(3) GMP <=> GDP. ATP + GMP <=> ADP + GDP (R00332, EC 2.7.4.8). Catalysed by guanylate kinase: BXU06_02035.
(4) GDP <=> GTP. ATP + GDP <=> ADP + GTP (R00330, EC 2.7.4.6). Catalysed by nucleoside-diphosphate kinase: BXU06_03575.

Reaction sequence 4
(1) UMP <=> UDP. ATP + UMP <=> ADP + UDP (R00158, EC 2.7.4.22). Catalysed by uridylate kinase: BXU06_06175.
(2) UDP <=> UTP. ATP + UDP <=> ADP + UTP (R00156, EC 2.7.4.6). Catalysed by nucleoside-diphosphate kinase: BXU06_03575.
(3) UTP => CTP. ATP + UTP + Ammonia <=> ADP + Orthophosphate + CTP (R00571, EC 6.3.4.2). Catalysed by CTP synthase: pyrG (BXU06_10960). Alternatively: ATP + UTP + L-Glutamine + H2O <=> ADP + Orthophosphate + CTP + L-Glutamate (R00573, EC 6.3.4.2). Catalysed by CTP synthase: pyrG.
(4) CTP <=> CDP. ATP + CDP <=> ADP + CTP (R00570, EC 2.7.4.6). Catalysed by nucleoside-diphosphate kinase: BXU06_03575.

Reaction sequence 5 (genes listed for only part of it)
(1) AMP => IMP. Reaction R00181.
(2) IMP => Inosine. IMP + H2O <=> Inosine + Orthophosphate (R01126, EC 3.1.3.5). Catalysed by 5'-nucleotidase: BXU06_15575; 5'/3'-nucleotidase: BXU06_11910.
(3) From the substrate of step 1: AMP => Adenosine. AMP + H2O <=> Adenosine + Orthophosphate (R00183, EC 3.1.3.5). Catalysed by 5'-nucleotidase: BXU06_15575; 5'/3'-nucleotidase: BXU06_11910.
(4) Adenosine => Inosine. Adenosine + H2O <=> Inosine + Ammonia (R01560, EC 3.5.4.4). Catalysed by adenosine deaminase: BXU06_05370; purine-nucleoside/S-methyl-5'-thioadenosine phosphorylase / adenosine deaminase: BXU06_07155.
(5) Inosine <=> Hypoxanthine. Inosine + Orthophosphate <=> Hypoxanthine + alpha-D-Ribose 1-phosphate (R01863, EC 2.4.2.1). Catalysed by purine-nucleoside/S-methyl-5'-thioadenosine phosphorylase / adenosine deaminase: BXU06_07155; purine/pyrimidine-nucleoside phosphorylase: BXU06_05435.
(6) Hypoxanthine => Xanthine. Hypoxanthine + NAD+ + H2O <=> Xanthine + NADH + H+ (R01768, EC 1.17.1.4). Catalysed by xanthine dehydrogenase small subunit: BXU06_13575; xanthine dehydrogenase large subunit: BXU06_13580.
(7) Xanthine => Urate. Xanthine + NAD+ + H2O <=> Urate + NADH + H+ (R02103, EC 1.17.1.4). Catalysed by xanthine dehydrogenase small subunit: BXU06_13575; xanthine dehydrogenase large subunit: BXU06_13580.

Reaction sequence 6
(1) IMP => N6-(1,2-Dicarboxyethyl)-AMP. GTP + IMP + L-Aspartate <=> GDP + Orthophosphate + N6-(1,2-Dicarboxyethyl)-AMP (R01135, EC 6.3.4.4). Catalysed by adenylosuccinate synthase: BXU06_03640.
(2) N6-(1,2-Dicarboxyethyl)-AMP => AMP. N6-(1,2-Dicarboxyethyl)-AMP <=> Fumarate + AMP (R01083, EC 4.3.2.2). Catalysed by adenylosuccinate lyase: BXU06_12110.
(3) AMP <=> ADP. ATP + AMP <=> 2 ADP (R00127, EC 2.7.4.3). Catalysed by adenylate kinase: BXU06_10025.
(4) ADP <=> ATP. ATP + NDP <=> ADP + Nucleoside triphosphate (R00331, EC 2.7.4.6). Catalysed by nucleoside-diphosphate kinase: BXU06_03575.

Reaction sequence 7
(1) GMP => Guanosine. GMP + H2O <=> Guanosine + Orthophosphate (R01227, EC 3.1.3.5). Catalysed by 5'-nucleotidase: BXU06_15575; 5'/3'-nucleotidase: BXU06_11910.
(2) Guanosine <=> Guanine. Guanosine + Orthophosphate <=> Guanine + alpha-D-Ribose 1-phosphate (R02147, EC 2.4.2.1). Catalysed by purine-nucleoside/S-methyl-5'-thioadenosine phosphorylase / adenosine deaminase: BXU06_07155; purine/pyrimidine-nucleoside phosphorylase: BXU06_05435.
(3) Guanine => Xanthine. Guanine + H2O <=> Xanthine + Ammonia (R01676, EC 3.5.4.3). Catalysed by guanine deaminase: BXU06_13605.
(4) Xanthine => Urate. Reaction R02103 (BXU06_13575, BXU06_13580), as in step 7 of reaction sequence 5.

Further reactions
  Adenine => Hypoxanthine. Adenine + H2O <=> Hypoxanthine + Ammonia (R01244, EC 3.5.4.2). Catalysed by adenine deaminase: BXU06_14275.
  Hypoxanthine => IMP. IMP + Diphosphate <=> Hypoxanthine + 5-Phospho-alpha-D-ribose 1-diphosphate (R01132, EC 2.4.2.8). Catalysed by hypoxanthine phosphoribosyltransferase: BXU06_03335.
  dGTP => Deoxyguanosine. dGTP + H2O <=> Deoxyguanosine + Triphosphate (R01856, EC 3.1.5.1). Catalysed by dGTPase: BXU06_06355.
  dGMP => Deoxyguanosine. dGMP + H2O <=> Deoxyguanosine + Orthophosphate (R01968, EC 3.1.3.5). Catalysed by 5'-nucleotidase: BXU06_15575; 5'/3'-nucleotidase: BXU06_11910.
  Guanine => GMP. GMP + Diphosphate <=> Guanine + 5-Phospho-alpha-D-ribose 1-diphosphate (R01229, EC 2.4.2.22, 2.4.2.8). Catalysed by hypoxanthine phosphoribosyltransferase: BXU06_03335; xanthine phosphoribosyltransferase: BXU06_12815.
  dGMP <=> dGDP. ATP + dGMP <=> ADP + dGDP (R02090, EC 2.7.4.8). Catalysed by guanylate kinase: BXU06_02035.
  Uracil => UMP. UMP + Diphosphate <=> Uracil + 5-Phospho-alpha-D-ribose 1-diphosphate (R00966, EC 2.4.2.9). Catalysed by uracil phosphoribosyltransferase: BXU06_05070.
  UMP => Uridine. UMP + H2O <=> Uridine + Orthophosphate (R00963, EC 3.1.3.5). Catalysed by 5'-nucleotidase: BXU06_15575; 5'/3'-nucleotidase: BXU06_11910.
  Uridine <=> Uracil. Uridine + Orthophosphate <=> Uracil + alpha-D-Ribose 1-phosphate (R01876, EC 2.4.2.2). Catalysed by purine/pyrimidine-nucleoside phosphorylase: BXU06_05435.
  CMP => Cytidine. CMP + H2O <=> Cytidine + Orthophosphate (R00511, EC 3.1.3.5). Catalysed by 5'-nucleotidase: BXU06_15575; 5'/3'-nucleotidase: BXU06_11910.
  CMP <=> CDP. ATP + CMP <=> ADP + CDP (R00512, EC 2.7.4.25). Catalysed by CMP/dCMP kinase: BXU06_11030.
  Cytidine <=> Cytosine. Cytidine + Orthophosphate <=> Cytosine + alpha-D-Ribose 1-phosphate (R02296, EC 2.4.2.2). Catalysed by purine/pyrimidine-nucleoside phosphorylase: BXU06_05435.
  dUMP => dUDP. ATP + dUMP <=> ADP + dUDP (R02098, EC 2.7.4.9). Catalysed by dTMP kinase: BXU06_02335.
  dUMP => Deoxyuridine. dUMP + H2O <=> Deoxyuridine + Orthophosphate (R02102, EC 3.1.3.5). Catalysed by 5'-nucleotidase: BXU06_15575; 5'/3'-nucleotidase: BXU06_11910.
  dCMP => Deoxycytidine. dCMP + H2O <=> Deoxycytidine + Orthophosphate (R01664, EC 3.1.3.5). Catalysed by 5'-nucleotidase: BXU06_15575; 5'/3'-nucleotidase: BXU06_11910.
  dCMP <=> dCDP. ATP + dCMP <=> ADP + dCDP (R01665, EC 2.7.4.25). Catalysed by CMP/dCMP kinase: BXU06_11030.
  dCTP => dUTP. dCTP + H2O <=> dUTP + Ammonia (R02325, EC 3.5.4.13). Catalysed by dCTP deaminase: BXU06_09410.
  dTMP => Thymidine. dTMP + H2O <=> Thymidine + Orthophosphate (R01569, EC 3.1.3.5). Catalysed by 5'-nucleotidase: BXU06_15575; 5'/3'-nucleotidase: BXU06_11910.
  Thymidine <=> Thymine. Thymidine + Orthophosphate <=> Thymine + 2-Deoxy-D-ribose 1-phosphate (R01570, EC 2.4.2.2). Catalysed by purine/pyrimidine-nucleoside phosphorylase: BXU06_05435.
  dTTP => dTMP. dTTP + H2O <=> dTMP + Diphosphate (R11323, EC 3.6.1.-). Catalysed by nucleoside triphosphate pyrophosphatase: BXU06_13850.
  Adenosine <=> AMP. ATP + Adenosine <=> ADP + AMP (R00185, EC 2.7.1.20). Catalysed by adenosine kinase: BXU06_13730.
  Adenosine <=> Adenine. Adenosine + Orthophosphate <=> Adenine + alpha-D-Ribose 1-phosphate (R01561, EC 2.4.2.1). Catalysed by purine-nucleoside/S-methyl-5'-thioadenosine phosphorylase / adenosine deaminase: BXU06_07155; purine/pyrimidine-nucleoside phosphorylase: BXU06_05435.
  Xanthine => Xanthosine 5'-phosphate. Xanthosine 5'-phosphate + Diphosphate <=> Xanthine + 5-Phospho-alpha-D-ribose 1-diphosphate (R02142, EC 2.4.2.22, 2.4.2.8). Catalysed by hypoxanthine phosphoribosyltransferase: BXU06_03335; xanthine phosphoribosyltransferase: BXU06_12815.
  Xanthosine 5'-phosphate => Xanthosine. Xanthosine 5'-phosphate + H2O <=> Xanthosine + Orthophosphate (R02719, EC 3.1.3.5). Catalysed by 5'-nucleotidase: BXU06_15575; 5'/3'-nucleotidase: BXU06_11910.
  Xanthosine <=> Xanthine. Xanthosine + Orthophosphate <=> Xanthine + alpha-D-Ribose 1-phosphate (R02297, EC 2.4.2.1). Catalysed by purine/pyrimidine-nucleoside phosphorylase: BXU06_05435.
  ATP => dATP. ATP + Formate <=> dATP + CO2 + H2O (R11634, EC 1.1.98.6). Catalysed by ribonucleoside-triphosphate reductase (formate): BXU06_02510.
  GTP => dGTP. GTP + Formate <=> dGTP + CO2 + H2O (R11633, EC 1.1.98.6). Catalysed by ribonucleoside-triphosphate reductase (formate): BXU06_02510.
  UTP => UMP. UTP + H2O <=> UMP + Diphosphate (R00662, EC 3.6.1.-). Catalysed by nucleoside triphosphate pyrophosphatase: BXU06_13850.
  UTP => dUTP. UTP + Formate <=> dUTP + CO2 + H2O (R11635, EC 1.1.98.6). Catalysed by ribonucleoside-triphosphate reductase (formate): BXU06_02510.
  CTP => CMP. CTP + H2O <=> CMP + Diphosphate (R00515, EC 3.6.1.-). Catalysed by nucleoside triphosphate pyrophosphatase: BXU06_13850.
  CTP => dCTP. CTP + Formate <=> dCTP + CO2 + H2O (R11636, EC 1.1.98.6). Catalysed by ribonucleoside-triphosphate reductase (formate): BXU06_02510.
  XTP => Xanthosine 5'-phosphate. XTP + H2O <=> Xanthosine 5'-phosphate + Diphosphate (R02720, EC 3.6.1.66). Catalysed by XTP/dITP diphosphohydrolase: BXU06_09335.
  dIDP <=> dITP. ATP + dIDP <=> ADP + dITP (R03530, EC 2.7.4.6). Catalysed by nucleoside-diphosphate kinase: BXU06_03575.
  dITP => 2'-Deoxyinosine 5'-phosphate. dITP + H2O <=> 2'-Deoxyinosine 5'-phosphate + Diphosphate (R03531, EC 3.6.1.66). Catalysed by XTP/dITP diphosphohydrolase: BXU06_09335.
  2'-Deoxyinosine 5'-phosphate => Deoxyinosine. 2'-Deoxyinosine 5'-phosphate + H2O <=> Deoxyinosine + Orthophosphate (R12958, EC 3.1.3.5). Catalysed by 5'-nucleotidase: BXU06_15575; 5'/3'-nucleotidase: BXU06_11910.
  IDP <=> ITP. ATP + IDP <=> ADP + ITP (R00722, EC 2.7.4.6). Catalysed by nucleoside-diphosphate kinase: BXU06_03575.
  dAMP <=> dADP. ATP + dAMP <=> ADP + dADP (R01547, EC 2.7.4.3). Catalysed by adenylate kinase: BXU06_10025.
  dAMP => Deoxyadenosine. dAMP + H2O <=> Deoxyadenosine + Orthophosphate (R02088, EC 3.1.3.5). Catalysed by 5'-nucleotidase: BXU06_15575; 5'/3'-nucleotidase: BXU06_11910.
  Deoxyadenosine => Deoxyinosine. Deoxyadenosine + H2O <=> Deoxyinosine + Ammonia (R02556, EC 3.5.4.4). Catalysed by adenosine deaminase: BXU06_05370.

The pathway described above: Nucleotide metabolism - Aquaspirillum sp. LM1
KEGG pathway aql01232
Class: Pathway map

Modules complete in this genome
  Adenine ribonucleotide biosynthesis, IMP => ADP,ATP (M00049)
  Guanine ribonucleotide biosynthesis, IMP => GDP,GTP (M00050)
  Pyrimidine ribonucleotide biosynthesis, UMP => UDP/UTP,CDP/CTP (M00052)
  Deoxyribonucleotide biosynthesis, ADP/GDP/CDP/UDP => dATP/dGTP/dCTP/dUTP (M00053)
  Pyrimidine deoxyribonucleotide biosynthesis, UDP => dTTP (M00938)
  Guanine ribonucleotide degradation, GMP => Urate (M00959)
  Adenine ribonucleotide degradation, AMP => Urate (M00958)
